One subsystem of EMBL GEMs Caulobacter crescentus CB15, a genome-scale metabolic model of Caulobacter crescentus CB15: 5 reactions and 4 genes.
The model file names no subsystems; reactions are grouped by the subsystem or pathway that their identifiers have in BiGG, VMH, KEGG or MetaCyc, so a group may be only a fragment of its pathway.

1. Fatty acid  CoA ligase  hexadecanoate, EC 6.2.1.3
   ATP + CoA + Hexadecanoate (n-C16:0) → AMP + Palmitoyl-CoA (n-C16:0CoA) + Diphosphate  (cytosol)
   Genes: NP_419782.1 or NP_419981.1 or NP_420134.1 or NP_421203.1

2. Fatty acid  CoA ligase  hexadecenoate
   ATP + CoA + Hexadecenoate (n-C16:1) → AMP + Hexadecenoyl-CoA (n-C16:1CoA) + Diphosphate  (cytosol)
   Genes: NP_419782.1 or NP_419981.1 or NP_420134.1

3. Fatty acid  CoA ligase  octadecanoate, EC 6.2.1.3
   ATP + CoA + Octadecanoate (n-C18:0) → AMP + Diphosphate + Stearoyl-CoA (n-C18:0CoA)  (cytosol)
   Genes: NP_419981.1

4. Fatty acid  CoA ligase  octadecenoate
   ATP + CoA + Octadecenoate (n-C18:1) → AMP + Octadecenoyl-CoA (n-C18:1CoA) + Diphosphate  (cytosol)
   Genes: NP_419782.1 or NP_419981.1 or NP_420134.1

5. Fatty-acid--CoA ligase (octanoate), EC 6.2.1.3
   ATP + CoA + Octanoate (n-C8:0) → AMP + Octanoyl-CoA (n-C8:0CoA) + Diphosphate  (cytosol)
   Genes: NP_419981.1

Subsystem: Fatty acid activation